AGORA2 Streptococcus pneumoniae GA47461: Pyrimidine synthesis
Organism: Streptococcus pneumoniae GA47461
22 reactions and 16 genes.

1. Carbamoyl-Phosphate Synthase (Glutamine-Hydrolysing) (CBPS), EC 6.3.5.5
   2 ATP + L-glutamine + H2O + Bicarbonate -> 2 ADP + Carbamoyl phosphate + L-glutamate + 2 H+ + phosphate  (cytosol)
   Genes: 760838.3.1166_1.peg or 760838.3.1167_4.peg

2. aspartate carbamoyltransferase (ASPCT), EC 2.1.3.2
   L-aspartate + Carbamoyl phosphate -> N-Carbamoyl-L-aspartate + H+ + phosphate  (cytosol)
   Genes: 760838.3.1168_5.peg

3. Dihydroorotase (DHORTS), EC 3.5.2.3
   (S)-dihydroorotate + H2O <-> N-Carbamoyl-L-aspartate + H+  (cytosol)
   Genes: 760838.3.949_6.peg

4. CTP Synthase (Glutamine) (CTPS2), EC 6.3.4.2
   ATP + L-glutamine + H2O + UTP -> ADP + CTP + L-glutamate + 2 H+ + phosphate  (cytosol)
   Genes: 760838.3.434_19.peg

5. Fumarate dependent DHORD (DHORDfum), EC 1.3.98.1
   (S)-dihydroorotate + Fumarate -> Orotate + Succinate  (cytosol)
   Genes: 760838.3.687_9.peg or 760838.3.903_8.peg

6. Orotidine-5-phosphate pyrophosphate phosphoribosyltransferase (OROTPT), EC 2.4.2.10
   Orotate + 5-Phospho-alpha-D-ribose 1-diphosphate -> Orotidine 5-phosphate + Diphosphate  (cytosol)
   Genes: 760838.3.626_13.peg

7. Orotidine-5-Phosphate Decarboxylase (OMPDC), EC 4.1.1.23
   H+ + Orotidine 5-phosphate -> CO2 + UMP  (cytosol)
   Genes: 760838.3.625_14.peg

8. Uridine Kinase (ATP:Uridine) (URIK1), EC 2.7.1.213, 2.7.1.48
   ATP + Uridine -> ADP + H+ + UMP  (cytosol)
   Genes: CN57_RS08405

9. cytidine kinase (dCTP:Cytidine) (URIK10), EC 2.7.1.48
   Cytidine + dCTP -> CMP + dCDP + H+  (cytosol)
   Genes: CN57_RS08405

10. cytidine kinase (dUTP:Cytidine) (URIK11), EC 2.7.1.48
   Cytidine + dUTP -> CMP + dUDP + H+  (cytosol)
   Genes: CN57_RS08405

11. cytidine kinase (dATP:Cytidine) (URIK12), EC 2.7.1.48
   Cytidine + dATP -> CMP + dADP + H+  (cytosol)
   Genes: CN57_RS08405

12. cytidine kinase (dGTP:Cytidine) (URIK13), EC 2.7.1.48
   Cytidine + dGTP -> CMP + dGDP + H+  (cytosol)
   Genes: CN57_RS08405

13. cytidine kinase (dTTP:Cytidine) (URIK14), EC 2.7.1.48
   Cytidine + dTTP -> CMP + dTDP + H+  (cytosol)
   Genes: CN57_RS08405

14. uridine kinase (GTP:Uridine) (URIK2), EC 2.7.1.48
   GTP + Uridine -> GDP + H+ + UMP  (cytosol)
   Genes: CN57_RS08405

15. uridine kinase (ITP:Uridine) (URIK3), EC 2.7.1.48
   ITP(3-) + Uridine -> H+ + IDP(3-) + UMP  (cytosol)
   Genes: CN57_RS08405

16. uridine kinase (UTP:Uridine) (URIK4), EC 2.7.1.48
   Uridine + UTP -> H+ + UDP + UMP  (cytosol)
   Genes: CN57_RS08405

17. uridine kinase (dCTP:Uridine) (URIK5), EC 2.7.1.48
   dCTP + Uridine -> dCDP + H+ + UMP  (cytosol)
   Genes: CN57_RS08405

18. uridine kinase (dUTP:Uridine) (URIK6), EC 2.7.1.48
   dUTP + Uridine -> dUDP + H+ + UMP  (cytosol)
   Genes: CN57_RS08405

19. uridine kinase (dATP:Uridine) (URIK7), EC 2.7.1.48
   dATP + Uridine -> dADP + H+ + UMP  (cytosol)
   Genes: CN57_RS08405

20. uridine kinase (dGTP:Uridine) (URIK8), EC 2.7.1.48
   dGTP + Uridine -> dGDP + H+ + UMP  (cytosol)
   Genes: CN57_RS08405

21. uridine kinase (dTTP:Uridine) (URIK9), EC 2.7.1.48
   dTTP + Uridine -> dTDP + H+ + UMP  (cytosol)
   Genes: CN57_RS08405

22. yUMP synthetase (YUMPS), EC 4.2.1.70
   alpha-D-Ribose 5-phosphate + uracil <-> H2O + Pseudouridine 5-phosphate  (cytosol)
   Genes: (CN57_RS09885 and CN57_RS08415) or ((CN57_RS05980 or CN57_RS04280) and unknown gene and CN57_RS07265 and unknown genes and CN57_RS11185)